L-aspartate biosynthesis in an organism or community that the file does not name
Subsystem of output (mishakula-group/BioEMMA_article), a genome-scale metabolic model of an organism or community that the file does not name. It holds 7 reactions and 3 genes.

reaction | equation | compartment | EC | gene rule | PMID
L-Aspartate:2-oxoglutarate aminotransferase | 2-Oxoglutarate + L-Aspartate <-> L-Glutamate + Oxaloacetate | cytosol | 2.6.1.1, 2.6.1.57, 2.6.1.27 | BJKHBEAE_00475 or BJKHBEAE_01739 or BJKHBEAE_03046 | -
L-Phenylalanine:2-oxoglutarate aminotransferase | 2-Oxoglutarate + L-Phenylalanine <-> L-Glutamate + Phenylpyruvate | cytosol | 2.6.1.1, 2.6.1.57, 2.6.1.27 | BJKHBEAE_00475 or BJKHBEAE_01739 or BJKHBEAE_03046 | -
L-Tyrosine:2-oxoglutarate aminotransferase | 2-Oxoglutarate + L-Tyrosine <-> L-Glutamate + p-hydroxyphenylpyruvate | cytosol | 2.6.1.1, 2.6.1.57, 2.6.1.27 | BJKHBEAE_00475 or BJKHBEAE_01739 or BJKHBEAE_03046 | -
L-Cysteine:2-oxoglutarate aminotransferase | 2-Oxoglutarate + L-Cysteine <-> L-Glutamate + Mercaptopyruvate | cytosol | 2.6.1.1, 2.6.1.57, 2.6.1.27 | BJKHBEAE_00475 or BJKHBEAE_01739 or BJKHBEAE_03046 | -
L-Cysteate:2-oxoglutarate aminotransferase | 2-Oxoglutarate + L-Cysteate <-> L-Glutamate + 3-Sulfopyruvate | cytosol | 2.6.1.1, 2.6.1.57, 2.6.1.27 | BJKHBEAE_00475 or BJKHBEAE_01739 or BJKHBEAE_03046 | -
3-Sulfino-L-alanine:2-oxoglutarate aminotransferase | 2-Oxoglutarate + 3-Sulfinoalanine <-> L-Glutamate + 3-Sulfinopyruvate | cytosol | 2.6.1.1, 2.6.1.57, 2.6.1.27 | BJKHBEAE_00475 or BJKHBEAE_01739 or BJKHBEAE_03046 | -
L-erythro-4-Hydroxyglutamate:2-oxoglutarate aminotransferase | 2-Oxoglutarate + (2S,4R)-2-amino-4-hydroxypentanedioate <-> L-Glutamate + (2R)-2-hydroxy-4-oxopentanedioate | cytosol | 2.6.1.1, 2.6.1.57, 2.6.1.27 | BJKHBEAE_00475 or BJKHBEAE_01739 or BJKHBEAE_03046 | -

Genes: BJKHBEAE_00475, BJKHBEAE_01739, BJKHBEAE_03046